Organism: Saccharomyces cerevisiae
Category: Metabolite Pathway / Metabolic

## Description
The biosynthesis of cardiolipin (CL) begins in the endoplasmic reticulum. Glycerone phosphate interacts with an NADPH resulting in the release of NADP and glycerol 3-phosphate. Glycerol 3-phosphate reacts with glycerol-3-phosphate O-acyltransferase resulting in the release of 1-acyl-sn-glycerol 3-phosphate (lysophosphatidic acid or LysoPA). The resulting compound reacts with an acyl-CoA via lysophosphatidate acyltransferase, resulting in the release of a phosphatidic acid (PA or 1,2-diacyl-sn-glycerol 3-phosphate). Phosphatidic acid is transported to the mitochondrial outer membrane. Once in, it gets transported into the mitochondrial inner membrane. The phosphatidic acid reacts with cytidine triphosphate through a phosphatidate cytidyltransferase resulting in the release of a CDP-diacylglycerol (CDP-DG). The resulting compound reacts with a glycerol 3-phosphate through a CDP-diacylglycerol-glycerol-3-phosphate 3-phosphatidyltransferase resulting in the release of cytidine monophosphate and phosphatidylglycerophosphate (PGP). PGP reacts with phosphatidylglycerophosphatase GEP4 resulting in the release of phosphatidylglycerol (PG). PG reacts with a CDP-DG through a cardiolipin synthase resulting in the release of CL and cytidine monophosphate. Cardiolipin remodelling begins with the removal of an acyl chain to form 1-monolysocardiolipin (1-MLCL) via the lipase Cld1p. This is followed by the enzyme Taz1p transferring an acyl chain from a phospholipid (e.g. phosphatidylcholine) to reform cardiolipin.

## Proteins
Glycerol-3-phosphate O-acyltransferase 2 (GPT2, P36148); Glycerol-3-phosphate O-acyltransferase 1 (SCT1, P32784); acyl-CoA:lyso-phospholipid acyltransferase (ALE1, Q08548); Probable 1-acyl-sn-glycerol-3-phosphate acyltransferase (SLC1, P33333); Lipase 4 (TGL4, P36165); Lysophosphatidic acid:oleoyl-CoA acyltransferase 1 (LOA1, Q06508); Lipase 5 (TGL5, Q12043); CDP-diacylglycerol--glycerol-3-phosphate 3-phosphatidyltransferase (PGS1, P25578); Phosphatidate cytidylyltransferase, mitochondrial (TAM41, P53230); Phosphatidylglycerophosphatase GEP4, mitochondrial (GEP4, P38812); Protein UPS1, mitochondrial (UPS1, Q05776); Mitochondrial distribution and morphology protein 34 (MDM34, P53083); Phosphatidate cytidylyltransferase (CDS1, P38221); Mitochondrial distribution and morphology protein 35 (MDM35, O60200); Maintenance of mitochondrial morphology protein 1 (MMM1, P41800); Mitochondrial distribution and morphology protein 10 (MDM10, P18409); Mitochondrial distribution and morphology protein 12 (MDM12, Q92328); Cardiolipin synthase (CMP-forming) (CRD1, Q07560); lipase Cldp1 (CENPK1137D_3078, N1P9W4); transacylase Taz1p (CENPK1137D_1833, N1NWI7)

## Metabolites
(2E)-Hexadecenoyl-CoA; 1-MLCL(0:0/10:0/18:0/18:0); 1-palmitoylglycerol 3-phosphate; 2-MLCL(10:0/18:0/18:0/0:0); CDP-DG(10:0/18:0); CDP-DG(18:0/24:0); CL(10:0/18:0/18:0/24:0); Coenzyme A; Cytidine monophosphate; Cytidine triphosphate; Glycerol 3-phosphate; Glycerone phosphate; Hydrogen Ion; NADP; NADPH; PA(10:0/18:0); PG(16:0/16:0); PGP(16:0/16:0); Palmityl-CoA; Phosphate; Pyrophosphate; Water

## Steps
1. Hydrogen Ion + Glycerone phosphate + NADPH => NADP + Glycerol 3-phosphate
2. (2E)-Hexadecenoyl-CoA + Glycerol 3-phosphate => Coenzyme A + 1-palmitoylglycerol 3-phosphate; catalysed by Glycerol-3-phosphate O-acyltransferase (GPT2, SCT1)
3. Palmityl-CoA + 1-palmitoylglycerol 3-phosphate => Coenzyme A + PA(10:0/18:0); catalysed by oleoyl-CoA: lysophosphatidate acyltransferase (LOA1, ALE1, TGL4, SLC1, TGL5)
4. Transport: PA(10:0/18:0) [Mitochondrial Outer Membrane] => PA(10:0/18:0) [Inner Membrane]; transporter: Ups1/Mdm35p heterodimer (UPS1, MDM35)
5. Transport: PA(10:0/18:0) [Endoplasmic Reticulum] => PA(10:0/18:0) [Mitochondrial Outer Membrane]; transporter: ERMES COMPLEX (MMM1, MDM12, MDM10, MDM34)
6. Cytidine triphosphate + Hydrogen Ion + PA(10:0/18:0) => CDP-DG(10:0/18:0) + Pyrophosphate; catalysed by Phosphatidate cytidylyltransferase (CDS1, TAM41); EC 2.7.7.41
7. CDP-DG(10:0/18:0) + Glycerol 3-phosphate => Cytidine monophosphate + PGP(16:0/16:0) + Hydrogen Ion; catalysed by CDP-diacylglycerol--glycerol-3-phosphate 3-phosphatidyltransferase (PGS1); EC 2.7.8.5
8. Water + PGP(16:0/16:0) => PG(16:0/16:0) + Phosphate; catalysed by Phosphatidylglycerophosphatase GEP4, mitochondrial (GEP4); EC 3.1.3.27
9. PG(16:0/16:0) + CDP-DG(18:0/24:0) => Cytidine monophosphate + Hydrogen Ion + CL(10:0/18:0/18:0/24:0); catalysed by Cardiolipin synthase (CMP-forming) (CRD1); EC 2.7.8.41
10. CL(10:0/18:0/18:0/24:0) => CL(10:0/18:0/18:0/24:0) (the change is not specified)
11. CL(10:0/18:0/18:0/24:0) => 1-MLCL(0:0/10:0/18:0/18:0); catalysed by lipase Cldp1 (CENPK1137D_3078)
12. 1-MLCL(0:0/10:0/18:0/18:0) => 2-MLCL(10:0/18:0/18:0/0:0)
13. 2-MLCL(10:0/18:0/18:0/0:0) => 2-MLCL(10:0/18:0/18:0/0:0) (the change is not specified)
14. 2-MLCL(10:0/18:0/18:0/0:0) => CL(10:0/18:0/18:0/24:0); catalysed by transacylase Taz1p (CENPK1137D_1833)

## References
PMID 8196651, PMID 7961476, PMID 15210723, PMID 7476212, PMID 8789261, PMID 9169874, PMID 11544256, PMID 8196765, PMID 24374639, PMID 7608137, PMID 1332308, PMID 8972579, PMID 8203164

Pathway: Cardiolipin Biosynthesis CL(10:0/18:0/18:0/24:0) (SMP0004826, PW005624)